Fatty acid biosynthesis in Phocaeicola vulgatus
Subsystem of 821.4637 (emmamglass/ProbioticsAndWomensHealth), a genome-scale metabolic model of Phocaeicola vulgatus. It holds 44 reactions and 27 genes.
The model file names no subsystems; reactions are grouped by the subsystem or pathway that their identifiers have in BiGG, VMH, KEGG or MetaCyc, so a group may be only a fragment of its pathway.
Identifiers like marb:CJ263_06065 are KEGG genes, often of other species, which seem to stand in for this genome's matching genes.

reaction | equation | compartment | EC | gene rule | PMID
rxn31323_c: Fatty-Acid Synthase | (R)-3-Hydroxyoctanoyl-[acyl-carrier protein] <-> (2E)-Octenoyl-[acp] + H2O | cytosol | 2.3.1.85, 2.3.1.86, 4.2.1.58 | marb:CJ263_06065 or bvu:BVU_1026 or bvu:BVU_0098 | -
rxn25746_c: Trans Oct-2-Enoyl-[Acp] Reductase | NAD + Octanoyl-ACP <-> NADH + H+ + (2E)-Octenoyl-[acp] | cytosol | 1.3.1.9, 2.3.1.86 | bvu:BVU_2790 or bvu:BVU_1986 | -
rxn34718_c: Enoyl-[Acyl-Carrier-Protein] Reductase (Nadph) (N-C8:0) | NADPH + H+ + (2E)-Octenoyl-[acp] <-> NADP + Octanoyl-ACP | cytosol | 1.3.1.10, 1.3.1.39, 2.3.1.85 | bvu:BVU_1986 | -
rxn38486_c: 3-oxo-decanoyl-[acyl-carrier protein] synthase | Octanoyl-ACP + Malonyl-acyl-carrierprotein- <-> CO2 + 3-oxodecanoyl-acp + ACP | cytosol | 2.3.1.179, 2.3.1.180, 2.3.1.41 | bvu:BVU_1012 or aok:A3BBH6_12050 or bdo:EL88_24245 or bvu:BVU_1018 or bvu:BVU_1050 or muh:HYN43_023280 | -
rxn31255_c: (3R)-3-Hydroxydecanoyl-[acyl-carrier-protein]:NADP+ oxidoreductase | NADP + (R)-3-Hydroxydecanoyl-[acyl-carrier protein] <-> 3-oxodecanoyl-acp + NADPH + H+ | cytosol | 1.1.1.100, 2.3.1.85, 2.3.1.86 | ffo:FFONT_1065 or bvu:BVU_0384 or bvu:BVU_1011 or dwd:DSCW_59060 | -
rxn38482_c: 3-oxo-hexanoyl-[acyl-carrier protein] synthase | Butyryl-ACP + Malonyl-acyl-carrierprotein- <-> CO2 + 3-Oxohexanoyl-[acp] + ACP | cytosol | 2.3.1.179, 2.3.1.180, 2.3.1.41 | bvu:BVU_1012 or aok:A3BBH6_12050 or bdo:EL88_24245 or bvu:BVU_1018 or bvu:BVU_1050 or muh:HYN43_023280 | -
rxn38484_c: 3-Hydroxyhexanoyl-[Acyl-Carrier Protein] Reductase | NADP + D-3-Hydroxyhexanoyl-[acp] <-> 3-Oxohexanoyl-[acp] + NADPH | cytosol | 1.1.1.100, 2.3.1.85, 2.3.1.86 | ffo:FFONT_1065 or bvu:BVU_0384 or bvu:BVU_1011 or dwd:DSCW_59060 | -
rxn31276_c: 3-oxoacyl-[acyl-carrier-protein] synthase | Myristoyl-ACP + Malonyl-acyl-carrierprotein- <-> CO2 + 3-oxohexadecanoyl-acp + ACP | cytosol | 2.3.1.179, 2.3.1.180, 2.3.1.41 | bvu:BVU_1012 or aok:A3BBH6_12050 or bdo:EL88_24245 or bvu:BVU_1018 or bvu:BVU_1050 or muh:HYN43_023280 | -
rxn31257_c: (3R)-3-Hydroxypalmitoyl-[acyl-carrier-protein]:NADP+ oxidoreductase | NADP + 2 H+ + R-3-hydroxypalmitoyl-acyl-carrierprotein- <-> 3-oxohexadecanoyl-acp + NADPH | cytosol | 1.1.1.100, 2.3.1.85, 2.3.1.86 | ffo:FFONT_1065 or bvu:BVU_0384 or bvu:BVU_1011 or dwd:DSCW_59060 | -
rxn38490_c: Beta-Ketoacyl-Acp Synthetase | Dodecanoyl-ACP + Malonyl-acyl-carrierprotein- <-> CO2 + 3-oxotetradecanoyl-acp + ACP | cytosol | 2.3.1.179, 2.3.1.180, 2.3.1.41 | bvu:BVU_1012 or aok:A3BBH6_12050 or bdo:EL88_24245 or bvu:BVU_1018 or bvu:BVU_1050 or muh:HYN43_023280 | -
rxn38492_c: 3-Oxo-Meristoyl-[Acyl-Carrier Protein] Reductase | NADP + HMA <-> 3-oxotetradecanoyl-acp + NADPH | cytosol | 1.1.1.100, 2.3.1.85, 2.3.1.86 | ffo:FFONT_1065 or bvu:BVU_0384 or bvu:BVU_1011 or dwd:DSCW_59060 | -
rxn38485_c: 3-oxo-octanoyl-[acyl-carrier protein] synthase | Hexanoyl-ACP + H+ + Malonyl-acyl-carrierprotein- <-> CO2 + 3-oxooctanoyl-acp + ACP | cytosol | 2.3.1.179, 2.3.1.180, 2.3.1.41 | bvu:BVU_1012 or aok:A3BBH6_12050 or bdo:EL88_24245 or bvu:BVU_1018 or bvu:BVU_1050 or muh:HYN43_023280 | -
rxn31256_c: (3R)-3-Hydroxyoctanoyl-[acyl-carrier-protein]:NADP+ oxidoreductase | NADP + (R)-3-Hydroxyoctanoyl-[acyl-carrier protein] <-> 3-oxooctanoyl-acp + NADPH + H+ | cytosol | 1.1.1.100, 2.3.1.85, 2.3.1.86 | ffo:FFONT_1065 or bvu:BVU_0384 or bvu:BVU_1011 or dwd:DSCW_59060 | -
rxn37965_c: Acetoacetyl-[Acyl-Carrier Protein] Synthase | Acetyl-ACP + Malonyl-acyl-carrierprotein- <-> CO2 + Acetoacetyl-ACP + ACP | cytosol | 2.3.1.179, 2.3.1.180, 2.3.1.41 | bvu:BVU_1012 or aok:A3BBH6_12050 or bdo:EL88_24245 or bvu:BVU_1018 or bvu:BVU_1050 or muh:HYN43_023280 | -
rxn31254_c: (3R)-3-Hydroxybutanoyl-[acyl-carrier protein]:NADP+ oxidoreductase | NADP + (R)-3-Hydroxybutanoyl-[acyl-carrier protein] <-> Acetoacetyl-ACP + NADPH | cytosol | 1.1.1.100, 2.3.1.85, 2.3.1.86 | ffo:FFONT_1065 or bvu:BVU_0384 or bvu:BVU_1011 or dwd:DSCW_59060 | -
rxn38487_c: 3-oxo-dodecanoyl-[acyl-carrier protein] synthase | Decanoyl-ACP + Malonyl-acyl-carrierprotein- <-> CO2 + 3-oxododecanoyl-acp + ACP | cytosol | 2.3.1.179, 2.3.1.180, 2.3.1.41 | bvu:BVU_1012 or aok:A3BBH6_12050 or bdo:EL88_24245 or bvu:BVU_1018 or bvu:BVU_1050 or muh:HYN43_023280 | -
rxn38489_c: 3-Oxo-Dodecanoyl-[Acyl-Carrier Protein] Reductase | NADP + D-3-Hydroxydodecanoyl-[acp] <-> 3-oxododecanoyl-acp + NADPH | cytosol | 1.1.1.100, 2.3.1.85, 2.3.1.86 | ffo:FFONT_1065 or bvu:BVU_0384 or bvu:BVU_1011 or dwd:DSCW_59060 | -
rxn30096_c: 3-Oxoacyl-[Acyl-Carrier-Protein] Synthase Homolog | hexadecanoyl-acp + H+ + Malonyl-acyl-carrierprotein- <-> 3-Oxostearoyl-[acp] + CO2 + ACP | cytosol | 2.3.1.-, 2.3.1.179, 2.3.1.41 | bvu:BVU_1012 or aok:A3BBH6_12050 or bdo:EL88_24245 or bvu:BVU_1018 or bvu:BVU_1050 or muh:HYN43_023280 | -
rxn30156_c: FabD | H+ + Malonyl-CoA + ACP <-> CoA + Malonyl-acyl-carrierprotein- | cytosol | 2.3.1.39, 2.3.1.85, 2.3.1.86 | bvu:BVU_3989 | -
rxn34727_c: Fatty-Acyl-Acp Hydrolase (N-C8:0) | H2O + Octanoyl-ACP <-> octanoate + H+ + ACP | cytosol | 3.1.2.-, 3.1.2.14 | bvu:BVU_2557 | -
rxn34719_c: Fatty-Acyl-Acp Hydrolase (N-C10:0) | H2O + Decanoyl-ACP <-> Decanoate + H+ + ACP | cytosol | 3.1.2.-, 3.1.2.14 | bvu:BVU_2557 | -
rxn37968_c: 3.1.2.21-RXN | H2O + Dodecanoyl-ACP <-> ddca + H+ + ACP | cytosol | 3.1.2.14, 3.1.2.21 | bvu:BVU_2557 | -
rxn30336_c: Acetyl-Coa Acp Transacylase | Acetyl-CoA + ACP <-> CoA + Acetyl-ACP | cytosol | 2.3.1.179, 2.3.1.180, 2.3.1.38 | - | -
rxn31328_c: Oleoyl-[Acyl-Carrier-Protein] Hydrolase | H2O + hexadecanoyl-acp <-> Palmitate + ACP | cytosol | 2.3.1.85, 3.1.2.14 | - | -
rxn37337_c: Acyl-Coenzyme A Ligase | Palmitate + ATP + CoA -> Palmitoyl-CoA + PPi + AMP + H+ | cytosol | 6.2.1.3 | cdy:F3K33_18190 or bgm:CAL15_20670 or cbe:Cbei_0254 or bvu:BVU_1484 or fva:FV113G1_24640 or bvu:BVU_3870 or bli:BL01325 or bvu:BVU_3027 or bvu:BVU_0009 | -
rxn31322_c: Fatty-Acid Synthase | D-3-Hydroxyhexanoyl-[acp] <-> (2E)-Hexenoyl-[acp] + H2O | cytosol | 2.3.1.85, 2.3.1.86, 4.2.1.58 | marb:CJ263_06065 or bvu:BVU_1026 or bvu:BVU_0098 | -
rxn25745_c: Trans Hex-2-Enoyl-[Acp]-Reductase | NAD + Hexanoyl-ACP <-> NADH + H+ + (2E)-Hexenoyl-[acp] | cytosol | 1.3.1.9, 2.3.1.86 | bvu:BVU_2790 or bvu:BVU_1986 | -
rxn34717_c: Enoyl-[Acyl-Carrier-Protein] Reductase (Nadph) (N-C6:0) | NADPH + H+ + (2E)-Hexenoyl-[acp] <-> NADP + Hexanoyl-ACP | cytosol | 1.3.1.10, 1.3.1.39, 2.3.1.85 | bvu:BVU_1986 | -
rxn31324_c: Fatty-Acid Synthase | (R)-3-Hydroxydecanoyl-[acyl-carrier protein] <-> (2E)-Decenoyl-[acp] + H2O + H+ | cytosol | 2.3.1.85, 2.3.1.86, 4.2.1.58 | marb:CJ263_06065 or bvu:BVU_1026 or bvu:BVU_0098 | -
rxn31272_c: 2enoyl-acp reductase (c10:0) | NAD + Decanoyl-ACP <-> NADH + 2 H+ + (2E)-Decenoyl-[acp] | cytosol | 1.3.1.9, 2.3.1.86 | bvu:BVU_2790 or bvu:BVU_1986 | -
rxn34709_c: Enoyl-[Acyl-Carrier-Protein] Reductase (Nadph) (N-C10:0) | NADPH + 2 H+ + (2E)-Decenoyl-[acp] <-> NADP + Decanoyl-ACP | cytosol | 1.3.1.10, 2.3.1.85 | bvu:BVU_1986 | -
rxn31321_c: Crotonoyl-[Acyl-Carrier-Protein] Hydratase | (R)-3-Hydroxybutanoyl-[acyl-carrier protein] <-> But-2-enoyl-[acyl-carrier protein] + H2O | cytosol | 4.2.1.58 | marb:CJ263_06065 or bvu:BVU_1026 or bvu:BVU_0098 | -
rxn31253_c: 2enoyl-acp reductase (c4:0) | NAD + Butyryl-ACP <-> NADH + 2 H+ + But-2-enoyl-[acyl-carrier protein] | cytosol | 1.3.1.9, 2.3.1.86 | bvu:BVU_2790 or bvu:BVU_1986 | -
rxn34716_c: Enoyl-[Acyl-Carrier-Protein] Reductase (Nadph) (N-C4:0) | NADPH + 2 H+ + But-2-enoyl-[acyl-carrier protein] <-> NADP + Butyryl-ACP | cytosol | 1.3.1.10 | bvu:BVU_1986 | -
rxn31325_c: Fatty-Acid Synthase | D-3-Hydroxydodecanoyl-[acp] <-> (2E)-Dodecenoyl-[acp] + H2O | cytosol | 2.3.1.85, 2.3.1.86, 4.2.1.58 | marb:CJ263_06065 or bvu:BVU_1026 or bvu:BVU_0098 | -
rxn25749_c: Trans Dodec-2-Enoyl-[Acp] Reductase | NAD + Dodecanoyl-ACP <-> NADH + 2 H+ + (2E)-Dodecenoyl-[acp] | cytosol | 1.3.1.9, 2.3.1.86 | bvu:BVU_2790 or bvu:BVU_1986 | -
rxn34710_c: Enoyl-[Acyl-Carrier-Protein] Reductase (Nadph) (N-C12:0) | NADPH + 2 H+ + (2E)-Dodecenoyl-[acp] <-> NADP + Dodecanoyl-ACP | cytosol | 1.3.1.10, 1.3.1.39, 2.3.1.85 | bvu:BVU_1986 | -
rxn31326_c: Fatty-Acid Synthase | HMA <-> (2E)-Tetradecenoyl-[acp] + H2O | cytosol | 2.3.1.85, 2.3.1.86, 4.2.1.59 | marb:CJ263_06065 or bvu:BVU_1026 or bvu:BVU_0098 | -
rxn31275_c: C-acyltransferase(decarboxylating, oxoacyl- and enoyl-reducing) | NAD + Myristoyl-ACP <-> NADH + 2 H+ + (2E)-Tetradecenoyl-[acp] | cytosol | 1.3.1.9, 2.3.1.86 | bvu:BVU_2790 or bvu:BVU_1986 | -
rxn30116_c: C-acyltransferase(decarboxylating, oxoacyl- and enoyl-reducing and | NADP + Myristoyl-ACP <-> NADPH + 2 H+ + (2E)-Tetradecenoyl-[acp] | cytosol | 1.3.1.10, 2.3.1.85 | bvu:BVU_1986 | -
rxn31327_c: Fatty-Acid Synthase | R-3-hydroxypalmitoyl-acyl-carrierprotein- + 2 H+ <-> (2E)-Hexadecenoyl-[acp] + H2O | cytosol | 2.3.1.85, 2.3.1.86, 4.2.1.61 | marb:CJ263_06065 or bvu:BVU_1026 or bvu:BVU_0098 | -
rxn31277_c: 2enoyl-acp reductase (c16:0) | NAD + hexadecanoyl-acp <-> NADH + H+ + (2E)-Hexadecenoyl-[acp] | cytosol | 1.3.1.9, 2.3.1.86 | bvu:BVU_2790 or bvu:BVU_1986 | -
rxn31887_c: Hexadecanoyl-[Acyl-Carrier Protein:Malonyl-Coa | NADPH + H+ + (2E)-Hexadecenoyl-[acp] <-> NADP + hexadecanoyl-acp | cytosol | 1.3.1.10, 2.3.1.85 | bvu:BVU_1986 | -
rxn38011_c: ACCOACr | ATP + Acetyl-CoA + H2CO3 -> ADP + Phosphate + H+ + Malonyl-CoA | cytosol | 6.4.1.2 | bvu:BVU_1463 | -

Genes: cdy:F3K33_18190, bgm:CAL15_20670, cbe:Cbei_0254, bvu:BVU_1484, fva:FV113G1_24640, bvu:BVU_3870, bli:BL01325, bvu:BVU_3027, bvu:BVU_0009, marb:CJ263_06065, bvu:BVU_1026, bvu:BVU_0098, ffo:FFONT_1065, bvu:BVU_0384, bvu:BVU_1011, dwd:DSCW_59060, bvu:BVU_1012, aok:A3BBH6_12050, bdo:EL88_24245, bvu:BVU_1018, bvu:BVU_1050, muh:HYN43_023280, bvu:BVU_2790, bvu:BVU_1986, bvu:BVU_1463, bvu:BVU_3989, bvu:BVU_2557